Arginine and proline metabolism in Coxiella burnetii
Subsystem of 777.26 (emmamglass/Bacterial_Pathogens_GENRE_Database), a genome-scale metabolic model of Coxiella burnetii. It holds 18 reactions and 12 genes.
The model file names no subsystems; reactions are grouped by the subsystem or pathway that their identifiers have in BiGG, VMH, KEGG or MetaCyc, so a group may be only a fragment of its pathway.
The model names genes by KEGG entries, such as cbu:CBU_0629. These are probably homologs, not this organism's own genes.

1. L-erythro-4-Hydroxyglutamate:NAD+ oxidoreductase, EC 1.5.1.12, 1.5.99.8
   4-Hydroxy-L-glutamate + NADH + 2 H+ <=> L-4-Hydroxyglutamatesemialdehyde + H2O + NAD  (cytosol)
   Genes: cbu:CBU_0629

2. Agmatinase, EC 3.5.3.11
   Agmatine + H2O => Urea + Putrescine  (cytosol)
   Genes: cbu:CBU_0720

3. L-Arginine amidinohydrolase, EC 3.5.3.1
   L-Arginine + H2O <=> Ornithine + Urea  (cytosol)

4. Ornithine Decarboxylase, EC 4.1.1.17
   Ornithine + H+ => CO2 + Putrescine  (cytosol)
   Genes: nsh:GXM_10276 or cbs:COXBURSA331_A0840

5. Putrescine:oxygen oxidoreductase (deaminating), EC 1.4.3.10, 1.4.3.22
   H2O + O2 + Putrescine => 4-Aminobutanal + NH3 + H2O2  (cytosol)
   Genes: tpr:Tpau_0682

6. Acetyl-Coa:Putrescine N-Acetyltransferase, EC 2.3.1.57
   Acetyl-CoA + Putrescine => N-Acetylputrescine + CoA + H+  (cytosol)
   Genes: cbu:CBU_1678

7. L-Ornithine:2-oxo-acid aminotransferase, EC 2.6.1.13
   2-Oxoglutarate + Ornithine <=> L-Glutamate + L-Glutamate5-semialdehyde  (cytosol)
   Genes: gma:AciX8_1967

8. L-Glutamate 5-semialdehyde:NAD+ oxidoreductase, EC 1.2.1.88, 1.5.1.12
   L-Glutamate5-semialdehyde + H2O + NAD <=> NADH + L-Glutamate + 2 H+  (cytosol)
   Genes: cbu:CBU_0629

9. L-erythro-4-Hydroxyglutamate:2-oxoglutarate aminotransferase, EC 2.6.1.1, 2.6.1.23
   2-Oxoglutarate + (2S,4R)-2-amino-4-hydroxypentanedioate <=> (2R)-2-hydroxy-4-oxopentanedioate + L-Glutamate  (cytosol)
   Genes: cbs:COXBURSA331_A0630

10. L-Ornithine Ammonia-Lyase (Cyclizing; L-Proline-Forming), EC 4.3.1.12
   Ornithine => L-Proline + NH3  (cytosol)
   Genes: cbu:CBU_1727

11. L-proline:(acceptor) oxidoreductase, EC 1.5.99.8
   L-Proline + A <=> 1-Pyrroline-5-carboxylate + AH2  (cytosol)
   Genes: cbu:CBU_0629

12. 1-pyrroline-5-carboxylate reductase, EC 1.5.1.2
   NADP + L-Proline <=> NADPH + 2 H+ + 1-Pyrroline-5-carboxylate  (cytosol)
   Genes: cbu:CBU_2090

13. 1-pyrroline-5-carboxylate reductase, EC 1.5.1.2
   NAD + L-Proline <=> NADH + 2 H+ + 1-Pyrroline-5-carboxylate  (cytosol)
   Genes: cbu:CBU_2090

14. AtPAO1, EC 1.5.3.16, 1.5.3.17
   Spermine + H2O + O2 => Spermidine + 3-Aminopropanal + H2O2  (cytosol)
   Genes: cbd:CBUD_1418

15. Polyamine:Oxygen Oxidoreductase (3-Aminopropanal Or 3-Acetamidopropanal-Forming), EC 1.5.3.17
   H2O + O2 + Spermidine => H2O2 + Putrescine + 3-Aminopropanal  (cytosol)
   Genes: cbd:CBUD_1418

16. HPROa, EC 1.5.1.2
   trans-4-Hydroxy-L-proline + NAD <=> NADH + 2 H+ + 3-Hydroxy-L-1-pyrroline-5-carboxylate  (cytosol)
   Genes: cbu:CBU_2090

17. L-hydroxyproline dehydrogenase (NADP), EC 1.5.1.2
   NADP + trans-4-Hydroxy-L-proline <=> NADPH + 2 H+ + 3-Hydroxy-L-1-pyrroline-5-carboxylate  (cytosol)
   Genes: cbu:CBU_2090

18. 4-Guanidinobutanamide amidohydrolase, EC 3.5.1.4
   4-Guanidinobutanamide + H2O => 4-Guanidinobutanoate + NH3  (cytosol)
   Genes: lagg:B0E33_10030

Genes: cbu:CBU_0629, cbu:CBU_0720, nsh:GXM_10276, cbs:COXBURSA331_A0840, gma:AciX8_1967, cbd:CBUD_1418, cbs:COXBURSA331_A0630, cbu:CBU_1727, cbu:CBU_2090, lagg:B0E33_10030, tpr:Tpau_0682, cbu:CBU_1678